AGORA2 Escherichia coli DEC5C: Transport, periplasmatic (part 1 of 5)
Organism: Escherichia coli DEC5C
1143 reactions.

1. 1,5-Diaminopentane diffusion extracellular to periplasm
   1,5-Diaminopentane [extracellular space] <=> 1,5-Diaminopentane [periplasm]

2. Lysine/Cadaverine antiporter, periplasmatic
   1,5-Diaminopentane [cytosol] + proton [periplasm] + L-lysine [periplasm] <=> 1,5-Diaminopentane [periplasm] + proton [cytosol] + L-lysine [cytosol]

3. L-lysine reversible transport via proton symport, periplasmatic
   proton [periplasm] + L-lysine [periplasm] <=> proton [cytosol] + L-lysine [cytosol]

4. L-lysine transport out via proton antiport (cytoplasm to extracellular), periplasmatic
   proton [periplasm] + L-lysine [cytosol] => proton [cytosol] + L-lysine [periplasm]

5. L-lysine diffusion extracellular to periplasm
   L-lysine [extracellular space] <=> L-lysine [periplasm]

6. 1,5-Diaminopentane (cadaverine) export, periplasmatic
   1,5-Diaminopentane [cytosol] => 1,5-Diaminopentane [periplasm]

7. 1-hydroxy S-ibuprofen-glucuronide diffusion extracellular to periplasm
   1-hydroxy S-ibuprofen-glucuronide [extracellular space] <=> 1-hydroxy S-ibuprofen-glucuronide [periplasm]

8. Glucuronate transport in via proton symport (in),1-hydroxy S-ibuprofen-glucuronide, periplasmatic
   1-hydroxy S-ibuprofen-glucuronide [periplasm] + proton [periplasm] => 1-hydroxy S-ibuprofen-glucuronide [cytosol] + proton [cytosol]

9. beta-glucuronidase reaction product export,1-hydroxy S-ibuprofen, periplasmatic
   1-hydroxy S-ibuprofen [cytosol] => 1-hydroxy S-ibuprofen [periplasm]

10. 1-hydroxy S-ibuprofen diffusion extracellular to periplasm
   1-hydroxy S-ibuprofen [extracellular space] <=> 1-hydroxy S-ibuprofen [periplasm]

11. 1-OH-midazolam-glucuronide diffusion extracellular to periplasm
   1-OH-midazolam-glucuronide [extracellular space] <=> 1-OH-midazolam-glucuronide [periplasm]

12. Glucuronate transport in via proton symport 1-OH-midazolam-glucuronide, periplasmatic
   1-OH-midazolam-glucuronide [periplasm] + proton [periplasm] => 1-OH-midazolam-glucuronide [cytosol] + proton [cytosol]

13. beta-glucuronidase reaction product export 1-OH-midazolam, periplasmatic
   1-OH-midazolam [cytosol] => 1-OH-midazolam [periplasm]

14. 1-OH-midazolam diffusion extracellular to periplasm
   1-OH-midazolam [extracellular space] <=> 1-OH-midazolam [periplasm]

15. 2-Dehydro-3-deoxy-D-gluconate diffusion extracellular to periplasm
   2-Dehydro-3-deoxy-D-gluconate [extracellular space] <=> 2-Dehydro-3-deoxy-D-gluconate [periplasm]

16. 2-dehydro-3-deoxy-D-gluconate transport via proton symport, reversible, periplasmatic
   2-Dehydro-3-deoxy-D-gluconate [periplasm] + proton [periplasm] <=> 2-Dehydro-3-deoxy-D-gluconate [cytosol] + proton [cytosol]

17. 2-Demethylmenaquinone 8 diffusion extracellular to periplasm
   2-Demethylmenaquinone 8 [extracellular space] <=> 2-Demethylmenaquinone 8 [periplasm]

18. 2-Demethylmenaquinone 8 uptake via ABC transporter, periplasmatic
   2-Demethylmenaquinone 8 [periplasm] + ATP [cytosol] + Water [cytosol] => 2-Demethylmenaquinone 8 [cytosol] + ADP [cytosol] + proton [cytosol] + hydrogenphosphate [cytosol]

19. 2-hydroxy-atorvastatin-acyl-glucuronide diffusion extracellular to periplasm
   2-hydroxy-atorvastatin-acyl-glucuronide [extracellular space] <=> 2-hydroxy-atorvastatin-acyl-glucuronide [periplasm]

20. Glucuronate transport in via proton symport 2-hydroxy-atorvastatin-acyl-glucuronide, periplasmatic
   2-hydroxy-atorvastatin-acyl-glucuronide [periplasm] + proton [periplasm] => 2-hydroxy-atorvastatin-acyl-glucuronide [cytosol] + proton [cytosol]

21. beta-glucuronidase reaction product export 2-hydroxy-atorvastatin-acid / ortho-hydroxy-atorvastatin acid, periplasmatic
   2-hydroxy-atorvastatin-acid / ortho-hydroxy-atorvastatin acid [cytosol] => 2-hydroxy-atorvastatin-acid / ortho-hydroxy-atorvastatin acid [periplasm]

22. 2-hydroxy-atorvastatin-acid / ortho-hydroxy-atorvastatin acid diffusion extracellular to periplasm
   2-hydroxy-atorvastatin-acid / ortho-hydroxy-atorvastatin acid [extracellular space] <=> 2-hydroxy-atorvastatin-acid / ortho-hydroxy-atorvastatin acid [periplasm]

23. 2-hydroxy-atorvastatin-lactone-glucuronide diffusion extracellular to periplasm
   2-hydroxy-atorvastatin-lactone-glucuronide [extracellular space] <=> 2-hydroxy-atorvastatin-lactone-glucuronide [periplasm]

24. Glucuronate transport in via proton symport 2-hydroxy-atorvastatin-lactone-glucuronide, periplasmatic
   2-hydroxy-atorvastatin-lactone-glucuronide [periplasm] + proton [periplasm] => 2-hydroxy-atorvastatin-lactone-glucuronide [cytosol] + proton [cytosol]

25. beta-glucuronidase reaction product export 2-hydroxy-atorvastatin-lactone / ortho-hydroxy-atorvastatin lactone, periplasmatic
   2-hydroxy-atorvastatin-lactone / ortho-hydroxy-atorvastatin lactone [cytosol] => 2-hydroxy-atorvastatin-lactone / ortho-hydroxy-atorvastatin lactone [periplasm]

26. 2-hydroxy-atorvastatin-lactone / ortho-hydroxy-atorvastatin lactone diffusion extracellular to periplasm
   2-hydroxy-atorvastatin-lactone / ortho-hydroxy-atorvastatin lactone [extracellular space] <=> 2-hydroxy-atorvastatin-lactone / ortho-hydroxy-atorvastatin lactone [periplasm]

27. 2-hydroxy S-ibuprofen-glucuronide diffusion extracellular to periplasm
   2-hydroxy S-ibuprofen-glucuronide [extracellular space] <=> 2-hydroxy S-ibuprofen-glucuronide [periplasm]

28. Glucuronate transport in via proton symport (in),2-hydroxy S-ibuprofen-glucuronide, periplasmatic
   2-hydroxy S-ibuprofen-glucuronide [periplasm] + proton [periplasm] => 2-hydroxy S-ibuprofen-glucuronide [cytosol] + proton [cytosol]

29. beta-glucuronidase reaction product export,2-hydroxy-S-ibuprofen, periplasmatic
   2-hydroxy-S-ibuprofen [cytosol] => 2-hydroxy-S-ibuprofen [periplasm]

30. 2-hydroxy-S-ibuprofen diffusion extracellular to periplasm
   2-hydroxy-S-ibuprofen [extracellular space] <=> 2-hydroxy-S-ibuprofen [periplasm]

31. 2-Oxobutanoate diffusion extracellular to periplasm
   2-Oxobutanoate [extracellular space] <=> 2-Oxobutanoate [periplasm]

32. 2-Oxobutanoate transport via proton symport, reversible, periplasmatic
   2-Oxobutanoate [periplasm] + proton [periplasm] <=> 2-Oxobutanoate [cytosol] + proton [cytosol]

33. 2-Hydroxy Carbamazepine Glucuronide diffusion extracellular to periplasm
   2-Hydroxy Carbamazepine Glucuronide [extracellular space] <=> 2-Hydroxy Carbamazepine Glucuronide [periplasm]

34. Glucuronate transport in via proton symport 2-Hydroxy Carbamazepine Glucuronide, periplasmatic
   2-Hydroxy Carbamazepine Glucuronide [periplasm] + proton [periplasm] => 2-Hydroxy Carbamazepine Glucuronide [cytosol] + proton [cytosol]

35. beta-glucuronidase reaction product export 2-Hydroxycarbamazepine, periplasmatic
   2-Hydroxycarbamazepine [cytosol] => 2-Hydroxycarbamazepine [periplasm]

36. 2-Hydroxycarbamazepine diffusion extracellular to periplasm
   2-Hydroxycarbamazepine [extracellular space] <=> 2-Hydroxycarbamazepine [periplasm]

37. 2-Hydroxymetronidazole Glucuronide diffusion extracellular to periplasm
   2-Hydroxymetronidazole Glucuronide [extracellular space] <=> 2-Hydroxymetronidazole Glucuronide [periplasm]

38. Glucuronate transport in via proton symport 2-Hydroxymetronidazole Glucuronide, periplasmatic
   2-Hydroxymetronidazole Glucuronide [periplasm] + proton [periplasm] => 2-Hydroxymetronidazole Glucuronide [cytosol] + proton [cytosol]

39. beta-glucuronidase reaction product export 2-Hydroxymetronidazole, periplasmatic
   2-Hydroxymetronidazole [cytosol] => 2-Hydroxymetronidazole [periplasm]

40. 2-Hydroxymetronidazole diffusion extracellular to periplasm
   2-Hydroxymetronidazole [extracellular space] <=> 2-Hydroxymetronidazole [periplasm]

41. L-dopa diffusion extracellular to periplasm
   L-dopa [extracellular space] <=> L-dopa [periplasm]

42. L-Dopa/Dopamine antiport, periplasmatic
   L-dopa [periplasm] + Dopamine [cytosol] <=> L-dopa [cytosol] + Dopamine [periplasm]

43. Dopamine diffusion extracellular to periplasm
   Dopamine [extracellular space] <=> Dopamine [periplasm]

44. 3-hydroxy S-ibuprofen-glucuronide diffusion extracellular to periplasm
   3-hydroxy S-ibuprofen-glucuronide [extracellular space] <=> 3-hydroxy S-ibuprofen-glucuronide [periplasm]

45. Glucuronate transport in via proton symport (in),3-hydroxy S-ibuprofen-glucuronide, periplasmatic
   3-hydroxy S-ibuprofen-glucuronide [periplasm] + proton [periplasm] => 3-hydroxy S-ibuprofen-glucuronide [cytosol] + proton [cytosol]

46. beta-glucuronidase reaction product export,3-hydroxy S-ibuprofen, periplasmatic
   3-hydroxy S-ibuprofen [cytosol] => 3-hydroxy S-ibuprofen [periplasm]

47. 3-hydroxy S-ibuprofen diffusion extracellular to periplasm
   3-hydroxy S-ibuprofen [extracellular space] <=> 3-hydroxy S-ibuprofen [periplasm]

48. beta-glucuronidase reaction product export 3-methoxy-acetaminophen, periplasmatic
   3-methoxy-acetaminophen [cytosol] => 3-methoxy-acetaminophen [periplasm]

49. 3-methoxy-acetaminophen diffusion extracellular to periplasm
   3-methoxy-acetaminophen [extracellular space] <=> 3-methoxy-acetaminophen [periplasm]

50. 3-Hydroxy Carbamazepine Glucuronide diffusion extracellular to periplasm
   3-Hydroxy Carbamazepine Glucuronide [extracellular space] <=> 3-Hydroxy Carbamazepine Glucuronide [periplasm]

51. Glucuronate transport in via proton symport 3-Hydroxy Carbamazepine Glucuronide, periplasmatic
   3-Hydroxy Carbamazepine Glucuronide [periplasm] + proton [periplasm] => 3-Hydroxy Carbamazepine Glucuronide [cytosol] + proton [cytosol]

52. beta-glucuronidase reaction product export 3-Hydroxycarbamazepine, periplasmatic
   3-Hydroxycarbamazepine [cytosol] => 3-Hydroxycarbamazepine [periplasm]

53. 3-Hydroxycarbamazepine diffusion extracellular to periplasm
   3-Hydroxycarbamazepine [extracellular space] <=> 3-Hydroxycarbamazepine [periplasm]

54. 3-Hydroxydesloratadine Glucuronide diffusion extracellular to periplasm
   3-Hydroxydesloratadine Glucuronide [extracellular space] <=> 3-Hydroxydesloratadine Glucuronide [periplasm]

55. Glucuronate transport in via proton symport 3-Hydroxydesloratadine Glucuronide, periplasmatic
   3-Hydroxydesloratadine Glucuronide [periplasm] + proton [periplasm] => 3-Hydroxydesloratadine Glucuronide [cytosol] + proton [cytosol]

56. beta-glucuronidase reaction product export 3-Hydroxydesloratadine, periplasmatic
   3-Hydroxydesloratadine [cytosol] => 3-Hydroxydesloratadine [periplasm]

57. 3-Hydroxydesloratadine diffusion extracellular to periplasm
   3-Hydroxydesloratadine [extracellular space] <=> 3-Hydroxydesloratadine [periplasm]

58. 3-Hydroxy N-Desethylamiodarone Glucuronide (3-Hydroxy_MDEA_Glc) (M15) diffusion extracellular to periplasm
   3-Hydroxy N-Desethylamiodarone Glucuronide (3-Hydroxy_MDEA_Glc) (M15) [extracellular space] <=> 3-Hydroxy N-Desethylamiodarone Glucuronide (3-Hydroxy_MDEA_Glc) (M15) [periplasm]

59. Glucuronate transport in via proton symport 3-Hydroxy N-Desethylamiodarone Glucuronide (3-Hydroxy_MDEA_Glc) (M15), periplasmatic
   3-Hydroxy N-Desethylamiodarone Glucuronide (3-Hydroxy_MDEA_Glc) (M15) [periplasm] + proton [periplasm] => 3-Hydroxy N-Desethylamiodarone Glucuronide (3-Hydroxy_MDEA_Glc) (M15) [cytosol] + proton [cytosol]

60. beta-glucuronidase reaction product export 3-Hydroxy N-Desethylamiodarone (3-Hydroxy_MDEA) (M8), periplasmatic
   3-Hydroxy N-Desethylamiodarone (3-Hydroxy_MDEA) (M8) [cytosol] => 3-Hydroxy N-Desethylamiodarone (3-Hydroxy_MDEA) (M8) [periplasm]

61. 3-Hydroxy N-Desethylamiodarone (3-Hydroxy_MDEA) (M8) diffusion extracellular to periplasm
   3-Hydroxy N-Desethylamiodarone (3-Hydroxy_MDEA) (M8) [extracellular space] <=> 3-Hydroxy N-Desethylamiodarone (3-Hydroxy_MDEA) (M8) [periplasm]

62. 3-Hydroxymorphinan O-Glucuronide diffusion extracellular to periplasm
   3-Hydroxymorphinan O-Glucuronide [extracellular space] <=> 3-Hydroxymorphinan O-Glucuronide [periplasm]

63. Glucuronate transport in via proton symport 3-Hydroxymorphinan O-Glucuronide, periplasmatic
   3-Hydroxymorphinan O-Glucuronide [periplasm] + proton [periplasm] => 3-Hydroxymorphinan O-Glucuronide [cytosol] + proton [cytosol]

64. beta-glucuronidase reaction product export 3-Hydroxymorphinan, periplasmatic
   3-Hydroxymorphinan [cytosol] => 3-Hydroxymorphinan [periplasm]

65. 3-Hydroxymorphinan diffusion extracellular to periplasm
   3-Hydroxymorphinan [extracellular space] <=> 3-Hydroxymorphinan [periplasm]

66. 4-Aminobutanoate diffusion extracellular to periplasm
   4-Aminobutanoate [extracellular space] <=> 4-Aminobutanoate [periplasm]

67. 4-aminobutyrate reversible transport in via proton symport, irreversible, periplasmatic
   4-Aminobutanoate [periplasm] + proton [periplasm] => 4-Aminobutanoate [cytosol] + proton [cytosol]

68. 4-aminobutyrate/glutamate antiport, periplasmatic
   4-Aminobutanoate [cytosol] + L-glutamate [periplasm] <=> 4-Aminobutanoate [periplasm] + L-glutamate [cytosol]

69. 4-Aminobenzoate diffusion extracellular to periplasm
   4-Aminobenzoate [extracellular space] <=> 4-Aminobenzoate [periplasm]

70. 4-aminobenzoic acid transport via proton symport, periplasmatic
   4-Aminobenzoate [periplasm] + proton [periplasm] => 4-Aminobenzoate [cytosol] + proton [cytosol]

71. 4-Dehydroxytempol 1-O-Glucuronide diffusion extracellular to periplasm
   4-Dehydroxytempol 1-O-Glucuronide [extracellular space] <=> 4-Dehydroxytempol 1-O-Glucuronide [periplasm]

72. Glucuronate transport in via proton symport 4-Dehydroxytempol 1-O-Glucuronide, periplasmatic
   4-Dehydroxytempol 1-O-Glucuronide [periplasm] + proton [periplasm] => 4-Dehydroxytempol 1-O-Glucuronide [cytosol] + proton [cytosol]

73. beta-glucuronidase reaction product export 4-Dehydroxytempol, periplasmatic
   4-Dehydroxytempol [cytosol] => 4-Dehydroxytempol [periplasm]

74. 4-Dehydroxytempol diffusion extracellular to periplasm
   4-Dehydroxytempol [extracellular space] <=> 4-Dehydroxytempol [periplasm]

75. 4-OH-midazolam-glucuronide diffusion extracellular to periplasm
   4-OH-midazolam-glucuronide [extracellular space] <=> 4-OH-midazolam-glucuronide [periplasm]

76. Glucuronate transport in via proton symport 4-OH-midazolam-glucuronide, periplasmatic
   4-OH-midazolam-glucuronide [periplasm] + proton [periplasm] => 4-OH-midazolam-glucuronide [cytosol] + proton [cytosol]

77. beta-glucuronidase reaction product export 4-OH-midazolam, periplasmatic
   4-OH-midazolam [cytosol] => 4-OH-midazolam [periplasm]

78. 4-OH-midazolam diffusion extracellular to periplasm
   4-OH-midazolam [extracellular space] <=> 4-OH-midazolam [periplasm]

79. 4-Hydroxydiclofenac Glucuronide diffusion extracellular to periplasm
   4-Hydroxydiclofenac Glucuronide [extracellular space] <=> 4-Hydroxydiclofenac Glucuronide [periplasm]

80. Glucuronate transport in via proton symport 4-Hydroxydiclofenac Glucuronide, periplasmatic
   4-Hydroxydiclofenac Glucuronide [periplasm] + proton [periplasm] => 4-Hydroxydiclofenac Glucuronide [cytosol] + proton [cytosol]

81. beta-glucuronidase reaction product export 4-Hydroxydiclofenac, periplasmatic
   4-Hydroxydiclofenac [cytosol] => 4-Hydroxydiclofenac [periplasm]

82. 4-Hydroxydiclofenac diffusion extracellular to periplasm
   4-Hydroxydiclofenac [extracellular space] <=> 4-Hydroxydiclofenac [periplasm]

83. 4-Hydroxybenzyl Ketoprofen Glucuronide diffusion extracellular to periplasm
   4-Hydroxybenzyl Ketoprofen Glucuronide [extracellular space] <=> 4-Hydroxybenzyl Ketoprofen Glucuronide [periplasm]

84. Glucuronate transport in via proton symport 4-Hydroxybenzyl Ketoprofen Glucuronide, periplasmatic
   4-Hydroxybenzyl Ketoprofen Glucuronide [periplasm] + proton [periplasm] => 4-Hydroxybenzyl Ketoprofen Glucuronide [cytosol] + proton [cytosol]

85. beta-glucuronidase reaction product export 4-Hydroxybenzyl Ketoprofen, periplasmatic
   4-Hydroxybenzyl Ketoprofen [cytosol] => 4-Hydroxybenzyl Ketoprofen [periplasm]

86. 4-Hydroxybenzyl Ketoprofen diffusion extracellular to periplasm
   4-Hydroxybenzyl Ketoprofen [extracellular space] <=> 4-Hydroxybenzyl Ketoprofen [periplasm]

87. 4-Hydroxy Levamisole Glucuronide diffusion extracellular to periplasm
   4-Hydroxy Levamisole Glucuronide [extracellular space] <=> 4-Hydroxy Levamisole Glucuronide [periplasm]

88. Glucuronate transport in via proton symport 4-Hydroxy Levamisole Glucuronide, periplasmatic
   4-Hydroxy Levamisole Glucuronide [periplasm] + proton [periplasm] => 4-Hydroxy Levamisole Glucuronide [cytosol] + proton [cytosol]

89. beta-glucuronidase reaction product export 4-Hydroxy Levamisole (M1), periplasmatic
   4-Hydroxy Levamisole (M1) [cytosol] => 4-Hydroxy Levamisole (M1) [periplasm]

90. 4-Hydroxy Levamisole (M1) diffusion extracellular to periplasm
   4-Hydroxy Levamisole (M1) [extracellular space] <=> 4-Hydroxy Levamisole (M1) [periplasm]

91. 4-Hydroxymethamphetamine Glucuronide diffusion extracellular to periplasm
   4-Hydroxymethamphetamine Glucuronide [extracellular space] <=> 4-Hydroxymethamphetamine Glucuronide [periplasm]

92. Glucuronate transport in via proton symport 4-Hydroxymethamphetamine Glucuronide, periplasmatic
   4-Hydroxymethamphetamine Glucuronide [periplasm] + proton [periplasm] => 4-Hydroxymethamphetamine Glucuronide [cytosol] + proton [cytosol]

93. beta-glucuronidase reaction product export 4-Hydroxymethamphetamine, periplasmatic
   4-Hydroxymethamphetamine [cytosol] => 4-Hydroxymethamphetamine [periplasm]

94. 4-Hydroxymethamphetamine diffusion extracellular to periplasm
   4-Hydroxymethamphetamine [extracellular space] <=> 4-Hydroxymethamphetamine [periplasm]

95. 4-Hydroxypropranolol Glucuronide diffusion extracellular to periplasm
   4-Hydroxypropranolol Glucuronide [extracellular space] <=> 4-Hydroxypropranolol Glucuronide [periplasm]

96. Glucuronate transport in via proton symport 4-Hydroxypropranolol Glucuronide, periplasmatic
   4-Hydroxypropranolol Glucuronide [periplasm] + proton [periplasm] => 4-Hydroxypropranolol Glucuronide [cytosol] + proton [cytosol]

97. beta-glucuronidase reaction product export 4-Hydroxypropanolol, periplasmatic
   4-Hydroxypropanolol [cytosol] => 4-Hydroxypropanolol [periplasm]

98. 4-Hydroxypropanolol diffusion extracellular to periplasm
   4-Hydroxypropanolol [extracellular space] <=> 4-Hydroxypropanolol [periplasm]

99. 4-Hydroxy Triazolam Glucuronide diffusion extracellular to periplasm
   4-Hydroxy Triazolam Glucuronide [extracellular space] <=> 4-Hydroxy Triazolam Glucuronide [periplasm]

100. Glucuronate transport in via proton symport 4-Hydroxy Triazolam Glucuronide, periplasmatic
   4-Hydroxy Triazolam Glucuronide [periplasm] + proton [periplasm] => 4-Hydroxy Triazolam Glucuronide [cytosol] + proton [cytosol]

101. beta-glucuronidase reaction product export 4-Hydroxytriazolam, periplasmatic
   4-Hydroxytriazolam [cytosol] => 4-Hydroxytriazolam [periplasm]

102. 4-Hydroxytriazolam diffusion extracellular to periplasm
   4-Hydroxytriazolam [extracellular space] <=> 4-Hydroxytriazolam [periplasm]

103. 4-Hydroxyvoriconazole Glucuronide diffusion extracellular to periplasm
   4-Hydroxyvoriconazole Glucuronide [extracellular space] <=> 4-Hydroxyvoriconazole Glucuronide [periplasm]

104. Glucuronate transport in via proton symport 4-Hydroxyvoriconazole Glucuronide, periplasmatic
   4-Hydroxyvoriconazole Glucuronide [periplasm] + proton [periplasm] => 4-Hydroxyvoriconazole Glucuronide [cytosol] + proton [cytosol]

105. beta-glucuronidase reaction product export 4-Hydroxyvoriconazole, periplasmatic
   4-Hydroxyvoriconazole [cytosol] => 4-Hydroxyvoriconazole [periplasm]

106. 4-Hydroxyvoriconazole diffusion extracellular to periplasm
   4-Hydroxyvoriconazole [extracellular space] <=> 4-Hydroxyvoriconazole [periplasm]

107. 5-aminosalicylic acid (Mesalamine) diffusion extracellular to periplasm
   5-Aminosalicylic Acid (Mesalamine) [extracellular space] <=> 5-Aminosalicylic Acid (Mesalamine) [periplasm]

108. 5-aminosalicylic acid permease, periplasmatic
   5-Aminosalicylic Acid (Mesalamine) [periplasm] <=> 5-Aminosalicylic Acid (Mesalamine) [cytosol]

109. 5-Fluorouracil diffusion extracellular to periplasm
   5-Fluorouracil [extracellular space] <=> 5-Fluorouracil [periplasm]

110. 5-Fluorouracil transport via Faciliated Diffusion, periplasmatic
   5-Fluorouracil [periplasm] <=> 5-Fluorouracil [cytosol]

111. 5-Methyltetrahydrofolate diffusion extracellular to periplasm
   5-Methyltetrahydrofolate [extracellular space] <=> 5-Methyltetrahydrofolate [periplasm]

112. 5-hydroxy-fluvastatin-glucuronide diffusion extracellular to periplasm
   5-hydroxy-fluvastatin-glucuronide [extracellular space] <=> 5-hydroxy-fluvastatin-glucuronide [periplasm]

113. Glucuronate transport in via proton symport 5-hydroxy-fluvastatin-glucuronide, periplasmatic
   5-hydroxy-fluvastatin-glucuronide [periplasm] + proton [periplasm] => 5-hydroxy-fluvastatin-glucuronide [cytosol] + proton [cytosol]

114. beta-glucuronidase reaction product export 5-hydroxy-fluvastatin, periplasmatic
   5-hydroxy-fluvastatin [cytosol] => 5-hydroxy-fluvastatin [periplasm]

115. 5-hydroxy-fluvastatin diffusion extracellular to periplasm
   5-hydroxy-fluvastatin [extracellular space] <=> 5-hydroxy-fluvastatin [periplasm]

116. 5-Hydroxy-Sulfapyridine-O-Glucuronide diffusion extracellular to periplasm
   5-Hydroxy-Sulfapyridine-O-Glucuronide [extracellular space] <=> 5-Hydroxy-Sulfapyridine-O-Glucuronide [periplasm]

117. Glucuronate transport in via proton symport 5-Hydroxy-Sulfapyridine-O-Glucuronide, periplasmatic
   5-Hydroxy-Sulfapyridine-O-Glucuronide [periplasm] + proton [periplasm] => 5-Hydroxy-Sulfapyridine-O-Glucuronide [cytosol] + proton [cytosol]

118. beta-glucuronidase reaction product export 5-Hydroxy-Sulfapyridine, periplasmatic
   5-Hydroxy-Sulfapyridine [cytosol] => 5-Hydroxy-Sulfapyridine [periplasm]

119. 5-Hydroxy-Sulfapyridine diffusion extracellular to periplasm
   5-Hydroxy-Sulfapyridine [extracellular space] <=> 5-Hydroxy-Sulfapyridine [periplasm]

120. 6-beta-OH-gliclazide-glucuronide diffusion extracellular to periplasm
   6-beta-OH-gliclazide-glucuronide [extracellular space] <=> 6-beta-OH-gliclazide-glucuronide [periplasm]

121. Glucuronate transport in via proton symport 6-beta-OH-gliclazide-glucuronide, periplasmatic
   6-beta-OH-gliclazide-glucuronide [periplasm] + proton [periplasm] => 6-beta-OH-gliclazide-glucuronide [cytosol] + proton [cytosol]

122. beta-glucuronidase reaction product export 6-beta-OH-gliclazide, periplasmatic
   6-beta-OH-gliclazide [cytosol] => 6-beta-OH-gliclazide [periplasm]

123. 6-beta-OH-gliclazide diffusion extracellular to periplasm
   6-beta-OH-gliclazide [extracellular space] <=> 6-beta-OH-gliclazide [periplasm]

124. 6-hydroxy-fluvastatin-glucuronide diffusion extracellular to periplasm
   6-hydroxy-fluvastatin-glucuronide [extracellular space] <=> 6-hydroxy-fluvastatin-glucuronide [periplasm]

125. Glucuronate transport in via proton symport 6-hydroxy-fluvastatin-glucuronide, periplasmatic
   6-hydroxy-fluvastatin-glucuronide [periplasm] + proton [periplasm] => 6-hydroxy-fluvastatin-glucuronide [cytosol] + proton [cytosol]

126. beta-glucuronidase reaction product export 6-hydroxy-fluvastatin, periplasmatic
   6-hydroxy-fluvastatin [cytosol] => 6-hydroxy-fluvastatin [periplasm]

127. 6-hydroxy-fluvastatin diffusion extracellular to periplasm
   6-hydroxy-fluvastatin [extracellular space] <=> 6-hydroxy-fluvastatin [periplasm]

128. 7-Aminoclonazepam diffusion extracellular to periplasm
   7-Aminoclonazepam [extracellular space] <=> 7-Aminoclonazepam [periplasm]

129. 7-beta-OH-gliclazide-glucuronide diffusion extracellular to periplasm
   7-beta-OH-gliclazide-glucuronide [extracellular space] <=> 7-beta-OH-gliclazide-glucuronide [periplasm]

130. Glucuronate transport in via proton symport (in),7-beta-OH-gliclazide-glucuronide, periplasmatic
   7-beta-OH-gliclazide-glucuronide [periplasm] + proton [periplasm] => 7-beta-OH-gliclazide-glucuronide [cytosol] + proton [cytosol]

131. beta-glucuronidase reaction product export,7-beta-OH-gliclazide, periplasmatic
   7-beta-OH-gliclazide [cytosol] => 7-beta-OH-gliclazide [periplasm]

132. 7-beta-OH-gliclazide diffusion extracellular to periplasm
   7-beta-OH-gliclazide [extracellular space] <=> 7-beta-OH-gliclazide [periplasm]

133. 7-Dehydrochenodeoxycholate diffusion extracellular to periplasm
   7-Dehydrochenodeoxycholate [extracellular space] <=> 7-Dehydrochenodeoxycholate [periplasm]

134. 3alpha,12alpha-Dihydroxy-7-oxo-5beta-cholanate diffusion extracellular to periplasm
   3alpha,12alpha-Dihydroxy-7-oxo-5beta-cholanate [extracellular space] <=> 3alpha,12alpha-Dihydroxy-7-oxo-5beta-cholanate [periplasm]

135. Bile acid transport, 7-Dehydrocholate, periplasmatic
   3alpha,12alpha-Dihydroxy-7-oxo-5beta-cholanate [periplasm] + proton [periplasm] <=> 3alpha,12alpha-Dihydroxy-7-oxo-5beta-cholanate [cytosol] + proton [cytosol]

136. 7-hydroxy-Efavirenz Glucuronide diffusion extracellular to periplasm
   7-hydroxy-Efavirenz Glucuronide [extracellular space] <=> 7-hydroxy-Efavirenz Glucuronide [periplasm]

137. Glucuronate transport in via proton symport 7-hydroxy-Efavirenz Glucuronide, periplasmatic
   7-hydroxy-Efavirenz Glucuronide [periplasm] + proton [periplasm] => 7-hydroxy-Efavirenz Glucuronide [cytosol] + proton [cytosol]

138. beta-glucuronidase reaction product export 7-hydroxy-Efavirenz, periplasmatic
   7-hydroxy-Efavirenz [cytosol] => 7-hydroxy-Efavirenz [periplasm]

139. 7-hydroxy-Efavirenz diffusion extracellular to periplasm
   7-hydroxy-Efavirenz [extracellular space] <=> 7-hydroxy-Efavirenz [periplasm]

140. 8,14-Dihydroxyefavirenz Glucuronide diffusion extracellular to periplasm
   8,14-Dihydroxyefavirenz Glucuronide [extracellular space] <=> 8,14-Dihydroxyefavirenz Glucuronide [periplasm]

141. Glucuronate transport in via proton symport 8 14-Dihydroxyefavirenz Glucuronide, periplasmatic
   8,14-Dihydroxyefavirenz Glucuronide [periplasm] + proton [periplasm] => 8,14-Dihydroxyefavirenz Glucuronide [cytosol] + proton [cytosol]

142. beta-glucuronidase reaction product export 8 14-Dihydroxyefavirenz, periplasmatic
   8,14-Dihydroxyefavirenz [cytosol] => 8,14-Dihydroxyefavirenz [periplasm]

143. 8,14-Dihydroxyefavirenz diffusion extracellular to periplasm
   8,14-Dihydroxyefavirenz [extracellular space] <=> 8,14-Dihydroxyefavirenz [periplasm]

144. 8-hydroxy-Efavirenz Glucuronide diffusion extracellular to periplasm
   8-hydroxy-Efavirenz Glucuronide [extracellular space] <=> 8-hydroxy-Efavirenz Glucuronide [periplasm]

145. Glucuronate transport in via proton symport 8-hydroxy-Efavirenz Glucuronide, periplasmatic
   8-hydroxy-Efavirenz Glucuronide [periplasm] + proton [periplasm] => 8-hydroxy-Efavirenz Glucuronide [cytosol] + proton [cytosol]

146. beta-glucuronidase reaction product export 8-hydroxy-Efavirenz, periplasmatic
   8-hydroxy-Efavirenz [cytosol] => 8-hydroxy-Efavirenz [periplasm]

147. 8-hydroxy-Efavirenz diffusion extracellular to periplasm
   8-hydroxy-Efavirenz [extracellular space] <=> 8-hydroxy-Efavirenz [periplasm]

148. N-Acetyl-5-Aminosalicylic Acid permease, periplasmatic
   N-Acetyl-5-Aminosalicylic Acid [cytosol] <=> N-Acetyl-5-Aminosalicylic Acid [periplasm]

149. N-Acetyl-5-Aminosalicylic Acid diffusion extracellular to periplasm
   N-Acetyl-5-Aminosalicylic Acid [extracellular space] <=> N-Acetyl-5-Aminosalicylic Acid [periplasm]

150. acetaldehyde diffusion extracellular to periplasm
   Acetaldehyde [extracellular space] <=> Acetaldehyde [periplasm]

151. Acetaldehyde Reversible Transport, periplasmatic
   Acetaldehyde [periplasm] <=> Acetaldehyde [cytosol]

152. N-acetyl-D-glucosamine diffusion extracellular to periplasm
   N-acetyl-D-glucosamine [extracellular space] <=> N-acetyl-D-glucosamine [periplasm]

153. N-Acetyl-D-glucosamine transport via PEP:Pyr PTS, periplasmatic
   N-acetyl-D-glucosamine [periplasm] + Phosphoenolpyruvate [cytosol] => N-acetyl-D-glucosamine 6-phosphate(2-) [cytosol] + Pyruvate [cytosol]

154. N-Acetylisoniazid permease, periplasmatic
   N-Acetylisoniazid [cytosol] <=> N-Acetylisoniazid [periplasm]

155. N-Acetylisoniazid diffusion extracellular to periplasm
   N-Acetylisoniazid [extracellular space] <=> N-Acetylisoniazid [periplasm]

156. Acetaminophen glucuronide diffusion extracellular to periplasm
   Acetaminophen glucuronide [extracellular space] <=> Acetaminophen glucuronide [periplasm]

157. Glucuronate transport in via proton symport Acetaminophen glucuronide, periplasmatic
   Acetaminophen glucuronide [periplasm] + proton [periplasm] => Acetaminophen glucuronide [cytosol] + proton [cytosol]

158. Acetaminophen Glucuronide diffusion extracellular to periplasm
   Acetaminophen Glucuronide [extracellular space] <=> Acetaminophen Glucuronide [periplasm]

159. Glucuronate transport in via proton symport Acetaminophen Glucuronide, periplasmatic
   Acetaminophen Glucuronide [periplasm] + proton [periplasm] => Acetaminophen Glucuronide [cytosol] + proton [cytosol]

160. beta-glucuronidase reaction product export Acetaminophen, periplasmatic
   acetaminophen/ paracetamol [cytosol] => acetaminophen/ paracetamol [periplasm]

161. acetaminophen/ paracetamol diffusion extracellular to periplasm
   acetaminophen/ paracetamol [extracellular space] <=> acetaminophen/ paracetamol [periplasm]

162. Acetyl 4-Aminobenzoylglycine Glucuronide diffusion extracellular to periplasm
   Acetyl 4-Aminobenzoylglycine Glucuronide [extracellular space] <=> Acetyl 4-Aminobenzoylglycine Glucuronide [periplasm]

163. Glucuronate transport in via proton symport Acetyl 4-Aminobenzoylglycine Glucuronide, periplasmatic
   Acetyl 4-Aminobenzoylglycine Glucuronide [periplasm] + proton [periplasm] => Acetyl 4-Aminobenzoylglycine Glucuronide [cytosol] + proton [cytosol]

164. beta-glucuronidase reaction product export Acetyl 4-Aminobenzoylglycine, periplasmatic
   Acetyl 4-Aminobenzoylglycine [cytosol] => Acetyl 4-Aminobenzoylglycine [periplasm]

165. Acetyl 4-Aminobenzoylglycine diffusion extracellular to periplasm
   Acetyl 4-Aminobenzoylglycine [extracellular space] <=> Acetyl 4-Aminobenzoylglycine [periplasm]

166. acetate diffusion extracellular to periplasm
   Acetate [extracellular space] <=> Acetate [periplasm]

167. acetate transporter, periplasmatic
   Acetate [periplasm] <=> Acetate [cytosol]

168. Adenosine diffusion extracellular to periplasm
   Adenosine [extracellular space] <=> Adenosine [periplasm]

169. Adenosine Transport Cnt3, periplasmatic
   Adenosine [periplasm] + proton [periplasm] <=> Adenosine [cytosol] + proton [cytosol]

170. Adenosylcobalamin diffusion extracellular to periplasm
   Adenosylcobalamin [extracellular space] <=> Adenosylcobalamin [periplasm]

171. Adenosylcobalamin transport via ABC system, periplasmatic
   Adenosylcobalamin [periplasm] + ATP [cytosol] + Water [cytosol] => Adenosylcobalamin [cytosol] + ADP [cytosol] + proton [cytosol] + hydrogenphosphate [cytosol]

172. Release of B12 by SIMPle Diffusion, periplasmatic
   Adenosylcobalamin [cytosol] => Adenosylcobalamin [periplasm]

173. 2-Oxoglutarate diffusion extracellular to periplasm
   2-Oxoglutarate [extracellular space] <=> 2-Oxoglutarate [periplasm]

174. 2-oxoglutarate reversible transport via symport, periplasmatic
   2-Oxoglutarate [periplasm] + proton [periplasm] <=> 2-Oxoglutarate [cytosol] + proton [cytosol]

175. L-alanyl-L-aspartate diffusion extracellular to periplasm
   L-alanyl-L-aspartate [extracellular space] <=> L-alanyl-L-aspartate [periplasm]

176. L-alanyl-L-aspartate transport via ABC system, periplasmatic
   L-alanyl-L-aspartate [periplasm] + ATP [cytosol] + Water [cytosol] => ADP [cytosol] + L-alanyl-L-aspartate [cytosol] + proton [cytosol] + hydrogenphosphate [cytosol]

177. L-alanyl-L-glutamine diffusion extracellular to periplasm
   L-alanyl-L-glutamine [extracellular space] <=> L-alanyl-L-glutamine [periplasm]

178. L-alanyl-L-glutamine transport via ABC system, periplasmatic
   L-alanyl-L-glutamine [periplasm] + ATP [cytosol] + Water [cytosol] => ADP [cytosol] + L-alanyl-L-glutamine [cytosol] + proton [cytosol] + hydrogenphosphate [cytosol]

179. L-alanyl-L-glutamate diffusion extracellular to periplasm
   L-alanyl-L-glutamate [extracellular space] <=> L-alanyl-L-glutamate [periplasm]

180. L-alanyl-L-glutamate transport via ABC system, periplasmatic
   L-alanyl-L-glutamate [periplasm] + ATP [cytosol] + Water [cytosol] => ADP [cytosol] + L-alanyl-L-glutamate [cytosol] + proton [cytosol] + hydrogenphosphate [cytosol]

181. L-alanylglycine diffusion extracellular to periplasm
   L-alanylglycine [extracellular space] <=> L-alanylglycine [periplasm]

182. L-alanylglycine transport via ABC system, periplasmatic
   L-alanylglycine [periplasm] + ATP [cytosol] + Water [cytosol] => ADP [cytosol] + L-alanylglycine [cytosol] + proton [cytosol] + hydrogenphosphate [cytosol]

183. L-alanyl-L-histidine diffusion extracellular to periplasm
   L-alanyl-L-histidine [extracellular space] <=> L-alanyl-L-histidine [periplasm]

184. L-alanyl-L-histidine transport via ABC system, periplasmatic
   L-alanyl-L-histidine [periplasm] + ATP [cytosol] + Water [cytosol] => ADP [cytosol] + L-alanyl-L-histidine [cytosol] + proton [cytosol] + hydrogenphosphate [cytosol]

185. L-alanyl-L-leucine diffusion extracellular to periplasm
   L-alanyl-L-leucine [extracellular space] <=> L-alanyl-L-leucine [periplasm]

186. L-alanyl-L-leucine transport via ABC system, periplasmatic
   L-alanyl-L-leucine [periplasm] + ATP [cytosol] + Water [cytosol] => ADP [cytosol] + L-alanyl-L-leucine [cytosol] + proton [cytosol] + hydrogenphosphate [cytosol]

187. L-alanyl-L-threonine diffusion extracellular to periplasm
   L-alanyl-L-threonine [extracellular space] <=> L-alanyl-L-threonine [periplasm]

188. L-alanyl-L-threonine transport via ABC system, periplasmatic
   L-alanyl-L-threonine [periplasm] + ATP [cytosol] + Water [cytosol] => ADP [cytosol] + L-alanyl-L-threonine [cytosol] + proton [cytosol] + hydrogenphosphate [cytosol]

189. D-alanine diffusion extracellular to periplasm
   D-alanine [extracellular space] <=> D-alanine [periplasm]

190. D-Alanine Transport via Proton Symport, periplasmatic
   D-alanine [periplasm] + proton [periplasm] <=> D-alanine [cytosol] + proton [cytosol]

191. L-alanine diffusion extracellular to periplasm
   L-alanine [extracellular space] <=> L-alanine [periplasm]

192. Transport of Alanine via Pat4, periplasmatic
   L-alanine [periplasm] <=> L-alanine [cytosol]

193. L-alanine transport in via proton symport, periplasmatic
   L-alanine [periplasm] + proton [periplasm] => L-alanine [cytosol] + proton [cytosol]

194. Allantoin diffusion extracellular to periplasm
   Allantoin [extracellular space] <=> Allantoin [periplasm]

195. Allatoin transport in via proton symport, periplasmatic
   Allantoin [periplasm] + proton [periplasm] <=> Allantoin [cytosol] + proton [cytosol]

196. 4-Hydroxyalprazolam Glucuronide diffusion extracellular to periplasm
   4-Hydroxyalprazolam Glucuronide [extracellular space] <=> 4-Hydroxyalprazolam Glucuronide [periplasm]

197. Glucuronate transport in via proton symport 4-Hydroxyalprazolam Glucuronide, periplasmatic
   4-Hydroxyalprazolam Glucuronide [periplasm] + proton [periplasm] => 4-Hydroxyalprazolam Glucuronide [cytosol] + proton [cytosol]

198. beta-glucuronidase reaction product export 4-Hydroxyalprazolam, periplasmatic
   4-Hydroxyalprazolam [cytosol] => 4-Hydroxyalprazolam [periplasm]

199. 4-Hydroxyalprazolam diffusion extracellular to periplasm
   4-Hydroxyalprazolam [extracellular space] <=> 4-Hydroxyalprazolam [periplasm]

200. Alpha-Hydroxyalprazolam Glucuronide diffusion extracellular to periplasm
   Alpha-Hydroxyalprazolam Glucuronide [extracellular space] <=> Alpha-Hydroxyalprazolam Glucuronide [periplasm]

201. Glucuronate transport in via proton symport Alpha-Hydroxyalprazolam Glucuronide, periplasmatic
   Alpha-Hydroxyalprazolam Glucuronide [periplasm] + proton [periplasm] => Alpha-Hydroxyalprazolam Glucuronide [cytosol] + proton [cytosol]

202. beta-glucuronidase reaction product export Alpha-Hydroxyalprazolam, periplasmatic
   Alpha-Hydroxyalprazolam [cytosol] => Alpha-Hydroxyalprazolam [periplasm]

203. Alpha-Hydroxyalprazolam diffusion extracellular to periplasm
   Alpha-Hydroxyalprazolam [extracellular space] <=> Alpha-Hydroxyalprazolam [periplasm]

204. Desmethylalfentanil Glucuronide (AM14 Glucuronide) diffusion extracellular to periplasm
   Desmethylalfentanil Glucuronide (AM14 Glucuronide) [extracellular space] <=> Desmethylalfentanil Glucuronide (AM14 Glucuronide) [periplasm]

205. Glucuronate transport in via proton symport Desmethylalfentanil Glucuronide (AM14 Glucuronide), periplasmatic
   Desmethylalfentanil Glucuronide (AM14 Glucuronide) [periplasm] + proton [periplasm] => Desmethylalfentanil Glucuronide (AM14 Glucuronide) [cytosol] + proton [cytosol]

206. beta-glucuronidase reaction product export Desmethylalfentanil (AM14), periplasmatic
   Desmethylalfentanil (AM14) [cytosol] => Desmethylalfentanil (AM14) [periplasm]

207. Desmethylalfentanil (AM14) diffusion extracellular to periplasm
   Desmethylalfentanil (AM14) [extracellular space] <=> Desmethylalfentanil (AM14) [periplasm]

208. beta-glucuronidase reaction product export AM1c (cyclosporine), periplasmatic
   AM1c (cyclosporine) [cytosol] => AM1c (cyclosporine) [periplasm]

209. AM1c (cyclosporine) diffusion extracellular to periplasm
   AM1c (cyclosporine) [extracellular space] <=> AM1c (cyclosporine) [periplasm]

210. AM1c-glucuronide (cyclosporine) diffusion extracellular to periplasm
   AM1c-glucuronide (cyclosporine) [extracellular space] <=> AM1c-glucuronide (cyclosporine) [periplasm]

211. Glucuronate transport in via proton symport AM1c-glucuronide (cyclosporine), periplasmatic
   AM1c-glucuronide (cyclosporine) [periplasm] + proton [periplasm] => AM1c-glucuronide (cyclosporine) [cytosol] + proton [cytosol]

212. N-(4-Hydroxyphenyl)Propanamide Glucuronide (AM5 Glucuronide) diffusion extracellular to periplasm
   N-(4-Hydroxyphenyl)Propanamide Glucuronide (AM5 Glucuronide) [extracellular space] <=> N-(4-Hydroxyphenyl)Propanamide Glucuronide (AM5 Glucuronide) [periplasm]